One subsystem of AGORA2 Escherichia coli BL21, a genome-scale metabolic model of Escherichia coli BL21, version 2.01: 77 reactions and 49 genes.

reaction | equation | compartment | EC | gene rule | PMID
2,3-Cyclic UMP 3-nucleotidohydrolase | 2,3-cyclic UMP(1-) + H2O → 3-UMP(2-) + H+ | cytosol | 3.1.4.16 | SR36_RS21315 | -
2,3-Cyclic CMP 3-nucleotidohydrolase | 2,3-Cyclic CMP + H2O → 3-cmp + H+ | cytosol | 3.1.4.16 | SR36_RS21315 | -
2,3-Cyclic AMP 3-nucleotidohydrolase | 2,3-Cyclic AMP + H2O → 3-AMP(2-) + H+ | cytosol | 3.1.4.16 | SR36_RS21315 | -
2,3-Cyclic GMP 3-nucleotidohydrolase | 2,3-Cyclic GMP + H2O → 3-GMP + H+ | cytosol | 3.1.4.16 | SR36_RS21315 | -
Adenylate Kinase | AMP + ATP ⇌ 2 ADP | cytosol | 2.7.4.3 | 511693.5.463_17.peg | -
adenylate kinase (Inorganic triphosphate) | AMP + triphosphate(5-) ⇌ ADP + Diphosphate | cytosol | 2.7.4.3 | SR36_RS02225 | -
Adentylate Kinase (GTP) | AMP + GTP ⇌ ADP + GDP | cytosol | 2.7.4.10, 2.7.4.4 | 511693.5.463_17.peg | -
Adenylate Cyclase | ATP → 3,5-cyclic AMP(1-) + Diphosphate | cytosol | 4.6.1.1 | (SR36_RS19060 or SR36_RS15025) or (SR36_RS15025 or SR36_RS19060) | -
ADPribose Diphosphatase | ADPribose + H2O → AMP + 2 H+ + alpha-D-Ribose 5-phosphate | cytosol | 3.6.1.13 | SR36_RS14920 | -
AMP nucleosidase | AMP + H2O → Adenine + alpha-D-Ribose 5-phosphate | cytosol | 3.2.2.4 | SR36_RS09775 | -
adenine deaminase | Adenine + H2O + H+ → Hypoxanthine + Ammonium | cytosol | 3.5.4.2 | SR36_RS18320 | -
hypoxanthine dehydrogenase | H2O + Hypoxanthine + NAD+ → H+ + NADH + Xanthine | cytosol | 1.17.1.4 | SR36_RS01280 or SR36_RS13910 or SR36_RS13915 or SR36_RS13920 | -
Purine-Nucleoside Phosphorylase (Xanthosine) | phosphate + xanthosine ⇌ alpha-D-Ribose 1-phosphate + Xanthine | cytosol | 2.4.2.-, 2.4.2.1 | SR36_RS22300 | -
Purine-Nucleoside Phosphorylase (Adenosine) | Adenosine + phosphate ⇌ Adenine + alpha-D-Ribose 1-phosphate | cytosol | 2.4.2.1 | SR36_RS22300 | -
Ap4A hydrolase | P(1),P(4)-bis(5-adenosyl) tetraphosphate(4-) + H2O → 2 ADP + 2 H+ | cytosol | 3.6.1.41 | SR36_RS00275 | -
3, 5-Bisphosphate Nucleotidase | H2O + adenosine 3,5-bismonophosphate(4-) → AMP + phosphate | cytosol | 3.1.3.7, 3.1.3.97 | SR36_RS21320 | -
ATPcytidine 5-Phosphotransferase | ATP + Cytidine → ADP + CMP + H+ | cytosol | 2.7.1.213, 2.7.1.48 | SR36_RS10180 | -
cytidine kinase (GTP) | Cytidine + GTP → CMP + GDP + H+ | cytosol | 2.7.1.213, 2.7.1.48 | SR36_RS10180 | -
Cytidylate Kinase (CMP) | ATP + CMP ⇌ ADP + CDP | cytosol | 2.7.4.14, 2.7.4.25 | SR36_RS04650 | -
adenylate kinase (CTP) | AMP + CTP ⇌ ADP + CDP | cytosol | - | 511693.5.463_17.peg | -
Nucleoside-Diphosphate Kinase (ATP:CDP) | ATP + CDP ⇌ ADP + CTP | cytosol | 2.7.4.6 | SR36_RS12320 | -
dCTP deaminase | CTP + H2O + H+ → Ammonium + UTP | cytosol | 3.5.4.13 | SR36_RS10175 | -
CTP Synthase (NH3) | ATP + Ammonium + UTP → ADP + CTP + 2 H+ + phosphate | cytosol | 6.3.4.2 | SR36_RS13490 | -
ribonucleoside-triphosphate reductase (CTP) | CTP + Reduced thioredoxin → dCTP + H2O + Oxidized thioredoxin | cytosol | 1.17.4.2 | SR36_RS21420 | -
adenylate kinase (dCTP) | AMP + dCTP ⇌ ADP + dCDP | cytosol | - | 511693.5.463_17.peg | -
Cytidylate Kinase (dCMP) | ATP + dCMP ⇌ ADP + dCDP | cytosol | 2.7.4.13, 2.7.4.14, 2.7.4.25 | SR36_RS04650 | -
Nucleoside-Diphosphate Kinase (ATP:dCDP) | ATP + dCDP ⇌ ADP + dCTP | cytosol | 2.7.4.6 | SR36_RS12320 | -
dCTP deaminase | dCTP + H2O + H+ → dUTP + Ammonium | cytosol | 3.5.4.13 | SR36_RS10175 | -
adenylate kinase (dUTP) | AMP + dUTP ⇌ ADP + dUDP | cytosol | - | 511693.5.463_17.peg | -
Nucleoside-Diphosphate Kinase (ATP:dUDP) | ATP + dUDP ⇌ ADP + dUTP | cytosol | 2.7.4.6 | SR36_RS12320 | -
UTPcytidine 5-phosphotransferase | Cytidine + UTP → CMP + H+ + UDP | cytosol | 2.7.1.48 | SR36_RS10180 | -
Nucleoside-Diphosphate Kinase (ATP:UDP) | ATP + UDP ⇌ ADP + UTP | cytosol | 2.7.4.6 | 511693.5.2538_16.peg | -
ribonucleoside-triphosphate reductase (UTP) | Reduced thioredoxin + UTP → dUTP + H2O + Oxidized thioredoxin | cytosol | 1.17.4.2 | SR36_RS21420 | -
Uridine triphosphate:AMP phosphotransferase | AMP + UTP ⇌ ADP + UDP | cytosol | 2.7.4.10 | 511693.5.463_17.peg | -
Ribonucleoside-Diphosphate Reductase (CDP) | CDP + Reduced thioredoxin → dCDP + H2O + Oxidized thioredoxin | cytosol | 1.17.4.1 | SR36_RS11010 or (SR36_RS12990 and SR36_RS12980 and SR36_RS12985) or SR36_RS11005 | -
Deoxyguanylate Kinase (dGMP:ATP) | ATP + dGMP ⇌ ADP + dGDP | cytosol | 2.7.4.12, 2.7.4.13, 2.7.4.8 | SR36_RS18115 or SR36_RS20675 | -
adenylate kinase (dGTP) | AMP + dGTP ⇌ ADP + dGDP | cytosol | - | 511693.5.463_17.peg | -
Nucleoside-Diphosphate Kinase (ATP:dGDP) | ATP + dGDP ⇌ ADP + dGTP | cytosol | 2.7.4.6 | SR36_RS12320 | -
Deoxyuridine Kinase (ATP:Deoxyuridine) | ATP + Deoxyuridine → ADP + dUMP + H+ | cytosol | 2.7.1.145, 2.7.1.21 | SR36_RS06270 | -
Thymidylate Synthase | dUMP + 5,10-Methylenetetrahydrofolate → 7,8-Dihydrofolate + dTMP | cytosol | 2.1.1.45 | 511693.5.2822_20.peg | -
DTMP Kinase | ATP + dTMP → ADP + dTDP | cytosol | 2.7.4.12, 2.7.4.13, 2.7.4.9 | SR36_RS05625 | -
adenylate kinase (dTTP) | AMP + dTTP ⇌ ADP + dTDP | cytosol | - | 511693.5.463_17.peg | -
Nucleoside-Diphosphate Kinase (ATP:dTDP) | ATP + dTDP ⇌ ADP + dTTP | cytosol | 2.7.4.6 | SR36_RS12320 | -
Deoxyuridine Phosphorylase | Deoxyuridine + phosphate ⇌ 2-Deoxy-D-ribose 1-phosphate + uracil | cytosol | 2.4.2.1, 2.4.2.2, 2.4.2.3, 2.4.2.4 | SR36_RS22300 | -
guanosine-5-triphosphate,3-diphosphate diphosphatase | Guanosine 3-diphosphate 5-triphosphate + H2O → H+ + phosphate + Guanosine 3,5-bis(diphosphate) | cytosol | 3.6.1.40 | SR36_RS18915 | -
guanosine-3,5-bis(diphosphate) 3-diphosphatase | H2O + Guanosine 3,5-bis(diphosphate) → GDP + Diphosphate | cytosol | 3.1.7.2 | SR36_RS13510 or SR36_RS18125 | -
Inosine hydrolase | H2O + Inosine → Hypoxanthine + D-ribose | cytosol | 3.2.2.8 | SR36_RS00165 or SR36_RS10645 | -
Nucleoside-Diphosphate Kinase (ATP:GDP) | ATP + GDP ⇌ ADP + GTP | cytosol | 2.7.4.6 | SR36_RS12320 | -
5-Nucleotidase (dAMP) | dAMP(2-) + H2O → 2-deoxyadenosine + phosphate | cytosol | 3.1.3.5, 3.1.3.89 | SR36_RS02255 | -
Deoxyadenosine Deaminase | 2-deoxyadenosine + H2O + H+ → Deoxyinosine + Ammonium | cytosol | 3.5.4.4 | SR36_RS08150 | -
5-Nucleotidase (AMP) | AMP + H2O → Adenosine + phosphate | cytosol | 3.1.3.5 | SR36_RS02255 | -
5-Nucleotidase (dGMP) | dGMP + H2O → Deoxyguanosine + phosphate | cytosol | 3.1.3.5, 3.1.3.89 | SR36_RS02255 | -
Ribonucleoside-Diphosphate Reductase (ADP) | ADP + Reduced thioredoxin → dADP + H2O + Oxidized thioredoxin | cytosol | 1.17.4.1 | SR36_RS11010 or (SR36_RS12990 and SR36_RS12985 and SR36_RS12980) or SR36_RS11005 | -
adenylate kinase (dATP) | AMP + dATP ⇌ ADP + dADP | cytosol | - | 511693.5.463_17.peg | -
guanylate kinase (GMPdATP) | dATP + GMP ⇌ dADP + GDP | cytosol | 2.7.4.8 | SR36_RS18115 or SR36_RS20675 | -
Nucleoside-Diphosphate Kinase (ATP:dADP) | ATP + dADP ⇌ ADP + dATP | cytosol | 2.7.4.6 | SR36_RS12320 | -
ATP:AMP Phosphotransferase Ec:2.7.4.11 | ATP + dAMP(2-) ⇌ ADP + dADP | cytosol | 2.7.4.11 | SR36_RS02225 | -
Ribonucleoside-Diphosphate Reductase (GDP) | GDP + Reduced thioredoxin → dGDP + H2O + Oxidized thioredoxin | cytosol | 1.17.4.1 | SR36_RS11010 or (SR36_RS12990 and SR36_RS12980 and SR36_RS12985) or SR36_RS11005 | -
Ribonucleoside-Diphosphate Reductase (UDP) | Reduced thioredoxin + UDP → dUDP + H2O + Oxidized thioredoxin | cytosol | 1.17.4.1 | SR36_RS11010 or (SR36_RS12980 and SR36_RS12985 and SR36_RS12990) or SR36_RS11005 | -
ribonucleoside-triphosphate reductase (ATP) | ATP + Reduced thioredoxin → dATP + H2O + Oxidized thioredoxin | cytosol | 1.17.4.2 | SR36_RS21420 | -
ribonucleoside-triphosphate reductase (GTP) | GTP + Reduced thioredoxin → dGTP + H2O + Oxidized thioredoxin | cytosol | 1.17.4.2 | SR36_RS21420 | -
Sulfate Adenylyltransferase | ATP + H+ + sulfate → 5-adenylyl sulfate(2-) + Diphosphate | cytosol | 2.7.7.4 | 511693.5.2744_9.peg or 511693.5.2745_10.peg | -
Adenylyl-Sulfate Kinase | 5-adenylyl sulfate(2-) + ATP → ADP + H+ + Phosphoadenosine phosphosulfate | cytosol | 2.7.1.25 | 511693.5.2743.peg | -
Thymidine Kinase (ATP:Thymidine) | ATP + Thymidine → ADP + dTMP + H+ | cytosol | 2.7.1.145, 2.7.1.21 | SR36_RS06270 | -
uridylate kinase (UMP) | ATP + UMP → ADP + UDP | cytosol | 2.7.4.22 | 511693.5.181_15.peg or 511693.5.182_15.peg | -
Adenylosuccinate Synthase | L-aspartate + GTP + IMP → N6-(1,2-Dicarboxyethyl)-AMP + GDP + 2 H+ + phosphate | cytosol | 6.3.4.4 | 511693.5.4287.peg | -
ITPcytidine 5-phosphotransferase | Cytidine + ITP(3-) → CMP + H+ + IDP(3-) | cytosol | 2.7.4.14 | SR36_RS04650 | -
Nucleoside-Diphosphate Kinase (ATP:IDP) | ATP + IDP(3-) ⇌ ADP + ITP(3-) | cytosol | 2.7.4.6 | SR36_RS12320 | -
Guanylate Kinase (GMP:ATP) | ATP + GMP ⇌ ADP + GDP | cytosol | 2.7.4.8 | SR36_RS20675 or SR36_RS18115 | -
GMP Reductase | GMP + 2 H+ + NADPH → IMP + NADP+ + Ammonium | cytosol | 1.7.1.7 | 511693.5.111.peg | -
IMP Dehydrogenase | H2O + IMP + NAD+ → H+ + NADH + Xanthosine 5-phosphate | cytosol | 1.1.1.205 | 511693.5.2526_19.peg | -
GMP Synthase | ATP + L-glutamine + H2O + Xanthosine 5-phosphate → AMP + L-glutamate + GMP + 2 H+ + Diphosphate | cytosol | 6.3.5.2 | 511693.5.2527_17.peg | -
5-Nucleotidase (GMP) | GMP + H2O → Guanosine + phosphate | cytosol | 3.1.3.5 | SR36_RS02255 | -
Guanosine ribohydrolase | Guanosine + H2O → Guanine + D-ribose | cytosol | 3.2.2.1 | SR36_RS10645 or SR36_RS00165 | -
guanosine kinase | ATP + Guanosine → ADP + GMP + H+ | cytosol | 2.7.1.73 | SR36_RS02240 | -
5-Nucleotidase (XMP) | H2O + Xanthosine 5-phosphate → phosphate + xanthosine | cytosol | 3.1.3.5 | SR36_RS02255 | -
Xanthosine hydrolase | H2O + xanthosine → D-ribose + Xanthine | cytosol | 3.2.2.8 | SR36_RS00165 or SR36_RS10645 | -

Genes: SR36_RS21315, SR36_RS18320, 511693.5.463_17.peg, SR36_RS02225, SR36_RS19060, SR36_RS15025, SR36_RS14920, 511693.5.2743.peg, 511693.5.4287.peg, SR36_RS09775, SR36_RS00275, SR36_RS21320, SR36_RS13490, SR36_RS10180, SR36_RS04650, SR36_RS08150, SR36_RS10175, SR36_RS18115, SR36_RS20675, SR36_RS05625, SR36_RS06270, SR36_RS22300, 511693.5.111.peg, 511693.5.2527_17.peg, SR36_RS10645, SR36_RS00165, SR36_RS02240, SR36_RS18915, SR36_RS01280, SR36_RS13910, SR36_RS13915, SR36_RS13920, 511693.5.2526_19.peg, SR36_RS12320, 511693.5.2538_16.peg, SR36_RS02255, SR36_RS13510, SR36_RS18125, SR36_RS11010, SR36_RS12990, SR36_RS12985, SR36_RS12980, SR36_RS11005, SR36_RS21420, 511693.5.2744_9.peg, 511693.5.2745_10.peg, 511693.5.2822_20.peg, 511693.5.181_15.peg, 511693.5.182_15.peg

Subsystem: Nucleotide interconversion